One subsystem of 378_genome (pavan-kumar-s/community_modelling), a genome-scale metabolic model of an organism or community that the file does not name: 3 reactions and 1 gene.

- H+ + NADH + Maleylacetate -> NAD + 3-Oxoadipate in the cytosol. 3-oxoadipate:NAD+ oxidoreductase (EC 1.3.1.32), encoded by NODE_1_2214912_2216345.
- H+ + NADPH + Maleylacetate -> NADP + 3-Oxoadipate in the cytosol. 3-oxoadipate:NADP+ oxidoreductase (EC 1.3.1.32), encoded by NODE_1_2214912_2216345.
- H+ + NADH + 5-Methylmaleylacetate -> NAD + 2-Methyl-3-oxoadipate in the cytosol. maleylacetate reductase (EC 1.3.1.32), encoded by NODE_1_2214912_2216345.

Subsystem: 4-sulfocatechol degradation